Inorganic Ion Transport and Metabolism in an organism or community that the file does not name
Subsystem of SRR9275445.asm1 (Gibbons-Lab/2021_microbiome_course_data), a genome-scale metabolic model of an organism or community that the file does not name. It holds 45 reactions and 37 genes.
The model file names no subsystems; reactions are grouped by the subsystem or pathway that their identifiers have in BiGG, VMH, KEGG or MetaCyc, so a group may be only a fragment of its pathway.

reaction | equation | compartment | EC | gene rule | PMID
CAt6pp: Calcium / sodium antiporter (1:1) | Calcium [cytosol] + Sodium [periplasm] ⇌ Calcium [periplasm] + Sodium [cytosol] | several | - | - | -
CU2abcpp: Copper (Cu+2) ABC transporter (periplasm) | ATP [cytosol] + Copper [cytosol] + H2O [cytosol] → ADP [cytosol] + Copper [periplasm] + H+ [cytosol] + Phosphate [cytosol] | several | 3.6.3.4 | k141_17_8 or k141_63_10 | -
FE2abcpp: Iron (II) transport via ABC system (periplasm) | ATP [cytosol] + Fe2+ [periplasm] + H2O [cytosol] → ADP [cytosol] + Fe2+ [cytosol] + H+ [cytosol] + Phosphate [cytosol] | several | - | k141_47_40 or k141_5_3 | -
FE2t2pp: Iron (II) transport in via proton symport (periplasm) | Fe2+ [periplasm] + H+ [periplasm] → Fe2+ [cytosol] + H+ [cytosol] | several | - | k141_63_173 | -
FE3DCITabcpp: Iron transport from ferric-dicitrate via ABC system (periplasm) | ATP [cytosol] + Fe(III)dicitrate [periplasm] + H2O [cytosol] → ADP [cytosol] + 2 Citrate [cytosol] + Iron (Fe3+) [cytosol] + H+ [cytosol] + Phosphate [cytosol] | several | - | k141_30_9 or k141_46_60 or k141_54_14 | -
FE3abcpp: Iron (III) transport via ABC system (periplasm to cytoplasm) | ATP [cytosol] + Iron (Fe3+) [periplasm] + H2O [cytosol] → ADP [cytosol] + Iron (Fe3+) [cytosol] + H+ [cytosol] + Phosphate [cytosol] | several | 3.6.3.30 | k141_63_85 | -
FEENTERabcpp: Fe-enterobactin transport via ABC system (periplasm) | ATP [cytosol] + Fe-enterobactin [periplasm] + H2O [cytosol] → ADP [cytosol] + Fe-enterobactin [cytosol] + H+ [cytosol] + Phosphate [cytosol] | several | 3.6.3.34 | - | -
FEENTERR1: Fe-enterobactin reduction (Fe(III)-unloading) | Flavin adenine dinucleotide reduced + 2 Fe-enterobactin → 2 Enterochelin + Flavin adenine dinucleotide oxidized + 2 Fe2+ + 2 H+ | cytosol | - | - | -
FEENTERtex: Enterochelin transport (secretion periplasm) | Enterochelin [periplasm] + H+ [periplasm] → Enterochelin [extracellular space] + H+ [cytosol] | several | - | - | -
H2SO: Hydrogen sulfide oxidation | Hydrogen sulfide + 2 O2 → 2 H+ + Sulfate | cytosol | - | none (spontaneous) | -
HG2abcpp: Mercury (Hg+2) ABC transporter (periplasm) | ATP [cytosol] + H2O [cytosol] + Mercury charged 2 [cytosol] → ADP [cytosol] + H+ [cytosol] + Mercury charged 2 [periplasm] + Phosphate [cytosol] | several | - | k141_17_8 | -
Kt2pp: Potassium transport in via proton symport (periplasm) | H+ [periplasm] + Potassium [periplasm] → H+ [cytosol] + Potassium [cytosol] | several | - | k141_32_12 | -
MG2uabcpp: Magnesium (Mg+2) ABC transporter (ubtake, periplasm) | ATP [cytosol] + H2O [cytosol] + Magnesium [periplasm] → ADP [cytosol] + H+ [cytosol] + Magnesium [cytosol] + Phosphate [cytosol] | several | 3.6.3.2 | k141_11_65 or k141_61_10 | -
NAt3_2pp: Sodium proton antiporter (H:NA is 2) (periplasm) | 2 H+ [periplasm] + Sodium [cytosol] → 2 H+ [cytosol] + Sodium [periplasm] | several | - | k141_47_24 | -
NH4tpp: Ammonia reversible transport (periplasm) | Ammonium [periplasm] ⇌ Ammonium [cytosol] | several | - | k141_58_95 (can also be spontaneous) | -
O2tpp: O2 transport via diffusion (periplasm) | O2 [periplasm] ⇌ O2 [cytosol] | several | - | none (spontaneous) | -
PIt2rpp: Phosphate reversible transport via symport (periplasm) | H+ [periplasm] + Phosphate [periplasm] → H+ [cytosol] + Phosphate [cytosol] | several | - | k141_47_63 | -
PIuabcpp: Phosphate transport via ABC system (uptake, periplasm) | ATP [cytosol] + H2O [cytosol] + Phosphate [periplasm] → ADP [cytosol] + H+ [cytosol] + 2 Phosphate [cytosol] | several | 3.6.3.27 | (k141_63_111 and k141_63_113) or (k141_63_111 and k141_63_112 and k141_63_113) or (k141_63_110 and k141_63_111 and k141_63_112 and k141_63_113) | -
SALCHS4FEabcpp: Salmochelin S4 Fe III transport via ABC system periplasm | ATP [cytosol] + H2O [cytosol] + Salmochelin-S4-Fe-III [periplasm] → ADP [cytosol] + H+ [cytosol] + Phosphate [cytosol] + Salmochelin-S4-Fe-III [cytosol] | several | - | - | -
SALCHS4FER1: Salmochelin S4 Fe III reduction Fe III unloading | Flavin adenine dinucleotide reduced + 2 Salmochelin-S4-Fe-III → Flavin adenine dinucleotide oxidized + 2 Fe2+ + 4 H+ + 2 Salmochelin-S4 | cytosol | - | - | -
SALCHS4tex: Salmochelin S4 transport secretion periplasm | H+ [periplasm] + Salmochelin-S4 [periplasm] → H+ [cytosol] + Salmochelin-S4 [extracellular space] | several | - | - | -
SELTt: Selenite transport via diffusion, cytosol | Selenite [extracellular space] ⇌ Selenite [cytosol] | several | - | - | -
SELabcpp: Selenatenate transport via ABC system (periplasm) | ATP [cytosol] + H2O [cytosol] + Selenate [periplasm] → ADP [cytosol] + H+ [cytosol] + Phosphate [cytosol] + Selenate [cytosol] | several | - | k141_5_3 or k141_63_85 or k141_67_142 or (k141_42_41 and k141_63_85) | -
SELt | Selenate [extracellular space] ⇌ Selenate [cytosol] | several | - | - | -
SELtpp: Selenate transport via proton symport (periplasm) | 2 H+ [periplasm] + Selenate [periplasm] → 2 H+ [cytosol] + Selenate [cytosol] | several | - | k141_67_142 | -
SLNTabcpp: Selenite ABC transporter (periplasm) | ATP [cytosol] + H2O [cytosol] + Selenite [periplasm] → ADP [cytosol] + H+ [cytosol] + Phosphate [cytosol] + Selenite [cytosol] | several | - | k141_67_142 | -
SLNTtpp: Selenite transport via proton symport (periplasm) | H+ [periplasm] + Selenite [periplasm] → H+ [cytosol] + Selenite [cytosol] | several | - | k141_67_142 | -
SULabcpp: Sulfate transport via ABC system (periplasm) | ATP [cytosol] + H2O [cytosol] + Sulfate [periplasm] → ADP [cytosol] + H+ [cytosol] + Phosphate [cytosol] + Sulfate [cytosol] | several | 3.6.3.25 | k141_58_106 or k141_63_85 or k141_67_142 or (k141_42_41 and k141_63_85) | -
TSULabcpp: Thiosulfate transport via ABC system (periplasm) | ATP [cytosol] + H2O [cytosol] + Thiosulfate [periplasm] → ADP [cytosol] + H+ [cytosol] + Phosphate [cytosol] + Thiosulfate [cytosol] | several | 3.6.3.25 | k141_63_85 or k141_67_142 or (k141_42_41 and k141_63_85) | -
CD2abcpp: Cadmium (Cd+2) ABC transporter (periplasm) | ATP [cytosol] + Cadmium [cytosol] + H2O [cytosol] → ADP [cytosol] + Cadmium [periplasm] + H+ [cytosol] + Phosphate [cytosol] | several | 3.6.3.3, 3.6.3.46 | k141_17_8 or k141_63_10 | -
CD2tpp: Cadmium (+2) transport in via permease (no H+) | Cadmium [periplasm] → Cadmium [cytosol] | several | - | - | -
CD2t3pp: Cadmium (Cd+2) transport out via proton antiport (periplasm) | Cadmium [cytosol] + H+ [periplasm] → Cadmium [periplasm] + H+ [cytosol] | several | - | k141_42_18 | -
CLt3_2pp: Chloride transport out via proton antiport (2:1) (periplasm) | 2 Chloride [cytosol] + H+ [periplasm] → 2 Chloride [periplasm] + H+ [cytosol] | several | - | k141_17_14 or k141_47_19 | -
CLtipp: Chloride ion transport in via diffusion (periplasm) | Chloride [periplasm] → Chloride [cytosol] | several | - | k141_17_14 | -
COBALT2abcpp: Cobalt (Co+2) ABC transporter (periplasm) | ATP [cytosol] + Co2+ [cytosol] + H2O [cytosol] → ADP [cytosol] + Co2+ [periplasm] + H+ [cytosol] + Phosphate [cytosol] | several | - | k141_17_8 or (k141_16_7 and k141_63_126) | -
Cobalt2abcppI: Cobalt II transport via ABC system periplasm I | ATP [cytosol] + Co2+ [periplasm] + H2O [cytosol] → ADP [cytosol] + Co2+ [cytosol] + H+ [cytosol] + Phosphate [cytosol] | several | - | k141_52_9 or k141_67_77 or (k141_16_7 and k141_63_126) | -
COBALT2t3pp: Cobalt (Co+2) transport out via proton antiport (periplasm) | Co2+ [cytosol] + H+ [periplasm] → Co2+ [periplasm] + H+ [cytosol] | several | - | k141_42_18 | -
MN2t3pp: Manganese (Mn+2) transport out via proton antiport (periplasm) | H+ [periplasm] + Manganese [cytosol] → H+ [cytosol] + Manganese [periplasm] | several | - | k141_42_18 | -
MNabc_1: Manganese Mn2 transport via ABC system periplasm | ATP [cytosol] + H2O [cytosol] + Manganese [periplasm] → ADP [cytosol] + H+ [cytosol] + Manganese [cytosol] + Phosphate [cytosol] | several | 3.6.3.35 | k141_5_3 or k141_67_45 or (k141_5_2 and k141_5_3) | -
NI2abcpp: Nickle (Ni+2) ABC transporter (periplasm) | ATP [cytosol] + H2O [cytosol] + Nickel [cytosol] → ADP [cytosol] + H+ [cytosol] + Nickel [periplasm] + Phosphate [cytosol] | several | 3.6.3.24 | k141_17_8 | -
NI2uabcpp: Nickel transport via ABC system (uptake, periplasm) | ATP [cytosol] + H2O [cytosol] + Nickel [periplasm] → ADP [cytosol] + H+ [cytosol] + Nickel [cytosol] + Phosphate [cytosol] | several | 3.6.3.24 | k141_11_65 or k141_42_104 or k141_52_10 or (k141_11_72 and k141_11_73) or (k141_16_7 and k141_63_126) or (k141_11_72 and k141_11_73 and k141_47_83) or (k141_11_72 and k141_47_83 and k141_67_167) | -
NI2t3pp: Nickle (Ni+2) transport out via proton antiport (periplasm) | H+ [periplasm] + Nickel [cytosol] → H+ [cytosol] + Nickel [periplasm] | several | - | k141_42_18 | -
ZN2abcpp: Zinc (Zn+2) ABC transporter, efflux (periplasm) | ATP [cytosol] + H2O [cytosol] + Zinc [cytosol] → ADP [cytosol] + H+ [cytosol] + Phosphate [cytosol] + Zinc [periplasm] | several | 3.6.3.5 | k141_17_8 or k141_63_10 | -
ZNabcpp: Zinc (Zn+2) transport via ABC system (periplasm) | ATP [cytosol] + H2O [cytosol] + Zinc [periplasm] → ADP [cytosol] + H+ [cytosol] + Phosphate [cytosol] + Zinc [cytosol] | several | 3.6.3.5 | k141_30_9 or k141_46_60 or k141_54_14 or k141_5_3 or (k141_5_2 and k141_5_3) | -
ZN2t3pp: Zinc (Zn+2) transport out via proton antiport (periplasm) | H+ [periplasm] + Zinc [cytosol] → H+ [cytosol] + Zinc [periplasm] | several | - | k141_42_18 | -

Genes: k141_17_8, k141_63_10, k141_42_18, k141_17_14, k141_47_19, k141_16_7, k141_63_126, k141_52_9, k141_67_77, k141_47_40, k141_5_3, k141_63_173, k141_30_9, k141_46_60, k141_54_14, k141_63_85, k141_32_12, k141_11_65, k141_61_10, k141_67_45, k141_5_2, k141_47_24, k141_58_95, k141_42_104, k141_52_10, k141_11_72, k141_11_73, k141_47_83, k141_67_167, k141_47_63, k141_63_111, k141_63_113, k141_63_112, k141_63_110, k141_67_142, k141_42_41, k141_58_106